One subsystem of Model Exported from COBRA Toolbox (duartetorreserick/Genome-scale_metabolic_reconstruction), a genome-scale metabolic model of an organism or community that the file does not name: 3 reactions.
The model file names no subsystems; reactions are grouped by the subsystem or pathway that their identifiers have in BiGG, VMH, KEGG or MetaCyc, so a group may be only a fragment of its pathway.

reaction | equation | compartment | EC | gene rule | PMID
RXN-7703 | H2O + NADPH -> phosphate + NADH | cytosol | 3.1.3.- | - | -
ATP:NADH 2'-phosphotransferase | ATP + NADH -> H+ + ADP + NADPH | cytosol | 2.7.1.86 | - | -
NADPH:NAD+ oxidoreductase (B-specific) | NAD+ + NADPH -> NADH + NADP+ | cytosol | 1.6.1.1, 1.6.1.2, 1.6.1.3 | - | -

Subsystem: NAD/NADH phosphorylation and dephosphorylation